Ubiquinone and other terpenoid-quinone biosynthesis in Enterococcus faecium UAA950
Subsystem of AGORA2 Enterococcus faecium UAA950, a genome-scale metabolic model of Enterococcus faecium UAA950, version 2.01. It holds 19 reactions and 2 genes.

- chorismate <=> Isochorismate in the cytosol. isochorismate synthase (EC 5.4.99.6), no gene assigned. MetaNetX MNXR3070.
- 2-Oxoglutarate + H+ + Isochorismate <=> 2-Succinyl-6-hydroxy-2,4-cyclohexadiene-1-carboxylate + CO2 + Pyruvate in the cytosol. 2 succinyl 6 hydroxy 2 4 cyclohexadiene 1 carboxylate synthase (EC 4.2.99.20, 2.2.1.9), no gene assigned. MetaNetX MNXR27537.
- 2-Succinyl-6-hydroxy-2,4-cyclohexadiene-1-carboxylate => H2O + o-Succinylbenzoate in the cytosol. O-succinylbenzoate-CoA synthase (EC 4.2.1.-), no gene assigned. MetaNetX MNXR4945.
- ATP + CoA + o-Succinylbenzoate => AMP + Diphosphate + O-Succinylbenzoyl-CoA in the cytosol. o-succinylbenzoate-CoA ligase (EC 6.2.1.26), no gene assigned. MetaNetX MNXR4944.
- H+ + O-Succinylbenzoyl-CoA => 1,4-Dihydroxy-2-naphthoyl-CoA + H2O in the cytosol. 1,4-dihydroxy-2-naphthoyl-CoA synthase, no gene assigned.
- 1,4-Dihydroxy-2-naphthoyl-CoA + H2O => CoA + 1,4-Dihydroxy-2-naphthoate + H+ in the cytosol. 1,4-dihydroxy-2-naphthoyl-CoA hydrolase, no gene assigned.
- 1,4-Dihydroxy-2-naphthoate + all-trans-Octaprenyl diphosphate => 2-Demethylmenaquinone 8 + CO2 + H+ + Diphosphate in the cytosol. 1,4-dihydroxy-2-naphthoate octaprenyltransferase, encoded by 1158645.3.672.peg.
- 2-Demethylmenaquinone 8 + S-Adenosyl-L-methionine <=> S-Adenosyl-L-homocysteine + H+ + Menaquinone 8 in the cytosol. S-adenosylmethione:2-demthylmenaquinone methyltransferase (menaquinone 8), no gene assigned. MetaNetX MNXR68360.
- S-Adenosyl-L-homocysteine + Menaquinol 7 + NADP+ => 2-Demethylmenaquinone 7 + S-Adenosyl-L-methionine + NADPH in the cytosol. S-adenosylmethione,2-demthylmenaquinone methyltransferase (menaquinone 7), no gene assigned. MetaNetX MNXR93929.
- 2-Demethylmenaquinone 7 + CO2 + NADH + Diphosphate => 1,4-Dihydroxy-2-naphthoate + all-trans-Heptaprenyl diphosphate + NAD+ in the cytosol. 1,4-dihydroxy-2-naphthoate polyprenyltransferase (EC 2.5.1.74), no gene assigned. MetaNetX MNXR79883.
- 1,4-Dihydroxy-2-naphthoate + H+ + all-trans-Octaprenyl diphosphate => 2-Demethylmenaquinol 8 + CO2 + Diphosphate in the cytosol. 1,4-dihydroxy-2-naphthoate octaprenyltransferase (EC 2.5.1.74), no gene assigned. MetaNetX MNXR55224.
- 2-Demethylmenaquinol 8 + S-Adenosyl-L-methionine => S-Adenosyl-L-homocysteine + H+ + Menaquinol 8 in the cytosol. S-adenosylmethione:2-demthylmenaquinole methyltransferase (menaquinone 8) (EC 2.1.1.163), no gene assigned. MetaNetX MNXR710.
- 2-Octaprenyl-3-methyl-5-hydroxy-6-methoxy-1,4-benzoquinol + S-Adenosyl-L-methionine => S-Adenosyl-L-homocysteine + H+ + Ubiquinol-8 in the cytosol. 3-Dimethylubiquinonol 3-methyltransferase (EC 2.1.1.64), no gene assigned. MetaNetX MNXR1632.
- 2-Octaprenyl-6-methoxy-1,4-benzoquinol + S-Adenosyl-L-methionine => 2-Octaprenyl-3-methyl-6-methoxy- 1,4-benzoquinol + S-Adenosyl-L-homocysteine + H+ in the cytosol. 2-Octaprenyl-6-methoxy-benzoquinol methylase (EC 2.1.1.201), no gene assigned. MetaNetX MNXR69584.
- 2-Octaprenyl-3-methyl-6-methoxy- 1,4-benzoquinol + 2 ATP + 3 H2O + NAD+ => 2-Octaprenyl-3-methyl-5-hydroxy-6-methoxy-1,4-benzoquinol + 2 ADP + 3 H+ + NADH + 2 phosphate in the cytosol. 2-Octaprenyl-3-methyl-6-methoxy-1,4-benzoquinol hydroxylase (anaerobic) (EC 1.14.13.-), no gene assigned. MetaNetX MNXR69587.
- O-Succinylbenzoyl-CoA => CoA + 1,4-Dihydroxy-2-naphthoate in the cytosol. naphthoate synthase (EC 4.1.3.36), no gene assigned. MetaNetX MNXR3857.
- 2-Octaprenyl-6-methoxyphenol + 2 ATP + 3 H2O + NAD+ => 2-Octaprenyl-6-methoxy-1,4-benzoquinol + 2 ADP + 3 H+ + NADH + 2 phosphate in the cytosol. 2-octaprenyl-6-methoxyphenol hydroxylase (anaerobic) (EC 1.14.13.-), no gene assigned.
- 3-Octaprenyl-4-hydroxybenzoate + H+ => 2-Octaprenylphenol + CO2 in the cytosol. Octaprenyl-hydroxybenzoate decarboxylase (EC 4.1.1.-), encoded by 1158645.3.381_6.peg. MetaNetX MNXR3978.
- 2-Octaprenylphenol + 2 ATP + 3 H2O + NAD+ => 2-Octaprenyl-6-hydroxyphenol + 2 ADP + 3 H+ + NADH + 2 phosphate in the cytosol. 2-Octaprenylphenol hydroxylase (anaerobic), no gene assigned. MetaNetX MNXR3981.